One subsystem of GCF_964240515.1 (pascalaldo/bigg_models_data), a genome-scale metabolic model of an organism or community that the file does not name: 25 reactions and 39 genes.
The model file names no subsystems; reactions are grouped by the subsystem or pathway that their identifiers have in BiGG, VMH, KEGG or MetaCyc, so a group may be only a fragment of its pathway.

- H2O + Salicin 6-phosphate ⇌ 2-(Hydroxymethyl)phenol + D-Glucose 6-phosphate in the cytosol. 6-phospho-beta-glucosidase (EC 3.2.1.86), encoded by CLOINNGCF_964240515_17895.
- D-Glucose 6-phosphate + H2O → D-Glucose + Phosphate in the cytosol. Glucose-6-phosphate phosphatase (EC 3.1.3.58, 3.1.3.9), encoded by CLOINNGCF_964240515_02655 or CLOINNGCF_964240515_03590 or CLOINNGCF_964240515_11230 or CLOINNGCF_964240515_20060.
- D-Glucose (glc__bD_c) ⇌ D-Glucose (glc__D_c) in the cytosol. Aldose 1-epimerase (glucose), encoded by CLOINNGCF_964240515_09530.
- Alpha D-glucose ⇌ D-Glucose in the cytosol. GalMr_2, encoded by CLOINNGCF_964240515_15785.
- ATP + D-Glucose → ADP + D-Glucose 6-phosphate + H+ in the cytosol. Hexokinase (D-glucose:ATP) (EC 2.7.1.1, 2.7.1.2), encoded by CLOINNGCF_964240515_11310 or CLOINNGCF_964240515_19990.
- D-Glucose 6-phosphate ⇌ D-Fructose 6-phosphate in the cytosol. Glucose-6-phosphate isomerase (EC 5.3.1.9), encoded by CLOINNGCF_964240515_07995 or CLOINNGCF_964240515_09755.
- Beta D glucose 6 phosphate ⇌ D-Fructose 6-phosphate in the cytosol. Glucose 6 phosphate isomerase (EC 5.3.1.9), encoded by CLOINNGCF_964240515_07995.
- ATP + D-Fructose 6-phosphate → ADP + D-Fructose 1,6-bisphosphate + H+ in the cytosol. Phosphofructokinase (EC 2.7.1.11), encoded by CLOINNGCF_964240515_11540 or CLOINNGCF_964240515_19925.
- D-Fructose 1,6-bisphosphate ⇌ Dihydroxyacetone phosphate + Glyceraldehyde 3-phosphate in the cytosol. Fructose-bisphosphate aldolase (EC 4.1.2.13), encoded by CLOINNGCF_964240515_04065 or CLOINNGCF_964240515_10100 or CLOINNGCF_964240515_14065 or CLOINNGCF_964240515_14120 or CLOINNGCF_964240515_17765 or CLOINNGCF_964240515_20075 or CLOINNGCF_964240515_20240 or CLOINNGCF_964240515_21445.
- Dihydroxyacetone phosphate ⇌ Glyceraldehyde 3-phosphate in the cytosol. Triose-phosphate isomerase (EC 5.3.1.1), encoded by CLOINNGCF_964240515_13850 or CLOINNGCF_964240515_13855.
- Glyceraldehyde 3-phosphate + NAD+ + Phosphate ⇌ 3-Phospho-D-glyceroyl phosphate + H+ + NADH in the cytosol. Glyceraldehyde-3-phosphate dehydrogenase (EC 1.2.1.12, 1.2.1.59), encoded by CLOINNGCF_964240515_10800.
- 3-Phospho-D-glyceroyl phosphate + H+ + NADPH → Glyceraldehyde 3-phosphate + NADP+ + Phosphate in the cytosol. Glyceraldehyde-3-phosphate dehydrogenase (NAD(P)+) (phosphorylating) (EC 1.2.1.13, 1.2.1.59), encoded by CLOINNGCF_964240515_10800.
- 3-Phospho-D-glycerate + ATP ⇌ 3-Phospho-D-glyceroyl phosphate + ADP in the cytosol. Phosphoglycerate kinase (EC 2.7.2.3), encoded by CLOINNGCF_964240515_13850.
- D-Fructose 1,6-bisphosphate + H2O → D-Fructose 6-phosphate + Phosphate in the cytosol. Fructose-bisphosphatase (EC 3.1.3.11), encoded by CLOINNGCF_964240515_15760.
- Alpha-D-glucose 6 phosphate ⇌ D-Fructose 6-phosphate in the cytosol. Glucose-6-phosphateisomerase,glycosome, encoded by CLOINNGCF_964240515_07995.
- D-Glycerate 2-phosphate ⇌ H2O + Phosphoenolpyruvate in the cytosol. Enolase (EC 4.2.1.11), encoded by CLOINNGCF_964240515_10860.
- ADP + H+ + Phosphoenolpyruvate → ATP + Pyruvate in the cytosol. Pyruvate kinase (EC 2.7.1.40), encoded by CLOINNGCF_964240515_00545 or CLOINNGCF_964240515_19930.
- L-Lactate + NAD+ ⇌ H+ + NADH + Pyruvate in the cytosol. L-lactate dehydrogenase (EC 1.1.1.27), encoded by CLOINNGCF_964240515_06795.
- CoA + 2 Oxidized ferredoxin + Pyruvate → Acetyl-CoA + CO2 + 2 Reduced ferredoxin + H+ in the cytosol. Pyruvate-ferredoxin oxidoreductase (EC 1.2.7.1, 1.2.7.11), encoded by CLOINNGCF_964240515_15655.
- D-Glucose 1-phosphate + H2O → D-Glucose + Phosphate in the cytosol. Glucose-1-phosphatase (EC 3.1.3.10), encoded by CLOINNGCF_964240515_02655 or CLOINNGCF_964240515_05245 or CLOINNGCF_964240515_15760.
- ATP + D-Glucose 1-phosphate + H+ → ADPglucose + Diphosphate in the cytosol. Glucose-1-phosphate adenylyltransferase (EC 2.7.7.27), encoded by CLOINNGCF_964240515_05630 or CLOINNGCF_964240515_18345 or CLOINNGCF_964240515_18350 or (CLOINNGCF_964240515_18345 and CLOINNGCF_964240515_18350).
- ATP + Alpha D-glucose → ADP + Alpha-D-glucose 6 phosphate + H+ in the cytosol. Glucokinase/hexokinase (glc-A), encoded by CLOINNGCF_964240515_11310.
- D-Glycerate 2-phosphate ⇌ 3-Phospho-D-glycerate in the cytosol. Phosphoglycerate mutase (EC 5.4.2.1, 5.4.2.11, 5.4.2.12), encoded by CLOINNGCF_964240515_03760 or CLOINNGCF_964240515_08170 or CLOINNGCF_964240515_11350 or CLOINNGCF_964240515_20190.
- Glycogen C6H10O5 → Branching glycogen in the cytosol. 1,4-alpha-glucan branching enzyme (glycogen -> bglycogen) (EC 2.4.1.18), encoded by CLOINNGCF_964240515_19615.
- Branching glycogen → Glycogen C6H10O5 in the cytosol. Glycogen debranching enzyme (bglycogen -> glycogen) (EC 2.4.1.18), no gene assigned.

Genes: CLOINNGCF_964240515_17895, CLOINNGCF_964240515_10860, CLOINNGCF_964240515_04065, CLOINNGCF_964240515_10100, CLOINNGCF_964240515_14065, CLOINNGCF_964240515_14120, CLOINNGCF_964240515_17765, CLOINNGCF_964240515_20075, CLOINNGCF_964240515_20240, CLOINNGCF_964240515_21445, CLOINNGCF_964240515_15760, CLOINNGCF_964240515_02655, CLOINNGCF_964240515_05245, CLOINNGCF_964240515_07995, CLOINNGCF_964240515_03590, CLOINNGCF_964240515_11230, CLOINNGCF_964240515_20060, CLOINNGCF_964240515_09530, CLOINNGCF_964240515_10800, CLOINNGCF_964240515_19615, CLOINNGCF_964240515_05630, CLOINNGCF_964240515_18345, CLOINNGCF_964240515_18350, CLOINNGCF_964240515_11310, CLOINNGCF_964240515_15785, CLOINNGCF_964240515_19990, CLOINNGCF_964240515_06795, CLOINNGCF_964240515_11540, CLOINNGCF_964240515_19925, CLOINNGCF_964240515_09755, CLOINNGCF_964240515_13850, CLOINNGCF_964240515_03760, CLOINNGCF_964240515_08170, CLOINNGCF_964240515_11350, CLOINNGCF_964240515_20190, CLOINNGCF_964240515_15655, CLOINNGCF_964240515_00545, CLOINNGCF_964240515_19930, CLOINNGCF_964240515_13855

Subsystem: Glycolysis / Gluconeogenesis